# Cysteine and methionine metabolism - Mesorhizobium sp. NBSH29
KEGG pathway mesn00270
Organism: Mesorhizobium sp. NBSH29
The steps and any description are KEGG's general ones. This genome's genes are matched to them by orthology.
Only part of this genome's gene assignments is listed here.
Class: Metabolism > Amino acid metabolism

[Reactions]
- S-Methyl-5-thio-D-ribose 1-phosphate <=> S-Methyl-5-thio-D-ribulose 1-phosphate (R04420, EC 5.3.1.23). Catalysed by methylthioribose-1-phosphate isomerase: mtnA (GA830_17120).
- L-Serine <=> O-Acetyl-L-serine. L-Serine + Acetyl-CoA <=> O-Acetyl-L-serine + CoA (R00586, EC 2.3.1.30). Catalysed by serine O-acetyltransferase: cysE (GA830_14790).
